palmitate biosynthesis I (type I fatty acid synthase) in an organism or community that the file does not name
Subsystem of B_producta (DriesClose/Validation-PaRMMoSaHN), a genome-scale metabolic model of an organism or community that the file does not name. It holds 40 reactions and 14 genes.

1. Butyryl-[acyl-carrier protein]:malonyl-CoA C-acyltransferase(decarboxylating, oxoacyl- and enoyl-reducing), EC 1.3.1.9
   H+ + NADH + But-2-enoyl-[acyl-carrier protein] → NAD + Butyryl-ACP  (cytosol)
   Genes: OCPOBL_12825 or OCPOBL_15085 or OCPOBL_27065

2. butyryl-[acyl-carrier protein]:malonyl-[acyl-carrier-protein] C-acyltransferase (decarboxylating), EC 2.3.1.179, 2.3.1.41
   H+ + Butyryl-ACP + Malonyl-acyl-carrierprotein- → CO2 + 3-Oxohexanoyl-[acp] + ACP  (cytosol)
   Genes: OCPOBL_03330 or OCPOBL_12785 or OCPOBL_15085 or OCPOBL_27065

3. (3R)-3-Hydroxyhexanoyl-[acyl-carrier-protein]:NADP+ oxidoreductase, EC 2.3.1.86
   NADP + D-3-Hydroxyhexanoyl-[acp] ⇌ H+ + NADPH + 3-Oxohexanoyl-[acp]  (cytosol)
   Genes: OCPOBL_15085 or OCPOBL_15240 or OCPOBL_21570 or OCPOBL_27065

4. acetyl-CoA:[acyl-carrier-protein] S-acetyltransferase, EC 2.3.1.38
   Acetyl-CoA + ACP ⇌ CoA + Acetyl-ACP  (cytosol)
   Genes: OCPOBL_06040

5. Acyl-[acyl-carrier-protein]:malonyl-[acyl-carrier-protein] C-acyltransferase (decarboxylating), EC 2.3.1.179, 2.3.1.41
   H+ + Malonyl-acyl-carrierprotein- + Acetyl-ACP → CO2 + Acetoacetyl-ACP + ACP  (cytosol)
   Genes: OCPOBL_03330 or OCPOBL_12785 or OCPOBL_15085 or OCPOBL_27065

6. (3R)-3-Hydroxybutanoyl-[acyl-carrier protein]:NADP+ oxidoreductase, EC 2.3.1.86
   NADP + (R)-3-Hydroxybutanoyl-[acyl-carrier protein] ⇌ H+ + NADPH + Acetoacetyl-ACP  (cytosol)
   Genes: OCPOBL_15085 or OCPOBL_15240 or OCPOBL_21570 or OCPOBL_27065

7. Malonyl-CoA:[acyl-carrier-protein] S-malonyltransferase, EC 2.3.1.39
   Malonyl-CoA + ACP → CoA + Malonyl-acyl-carrierprotein-  (cytosol)
   Genes: OCPOBL_03320 or OCPOBL_08960 or OCPOBL_15085 or OCPOBL_27065

8. Octanoyl-[acyl-carrier protein]:malonyl-[acyl-carrier-protein] C-acyltransferase (decarboxylating), EC 2.3.1.179, 2.3.1.41
   H+ + Octanoyl-ACP + Malonyl-acyl-carrierprotein- → CO2 + 3-oxodecanoyl-acp + ACP  (cytosol)
   Genes: OCPOBL_03330 or OCPOBL_12785 or OCPOBL_15085 or OCPOBL_27065

9. (3R)-3-Hydroxydecanoyl-[acyl-carrier-protein]:NADP+ oxidoreductase, EC 2.3.1.86
   H+ + NADPH + 3-oxodecanoyl-acp → NADP + (R)-3-Hydroxydecanoyl-[acyl-carrier protein]  (cytosol)
   Genes: OCPOBL_15085 or OCPOBL_15240 or OCPOBL_21570 or OCPOBL_27065

10. (3R)-3-Hydroxybutanoyl-[acyl-carrier-protein] hydro-lyase, EC 2.3.1.86
   (R)-3-Hydroxydecanoyl-[acyl-carrier protein] ⇌ H2O + (2E)-Decenoyl-[acp]  (cytosol)
   Genes: OCPOBL_03340 or OCPOBL_15085 or OCPOBL_27065

11. Decanoyl-[acyl-carrier protein]:malonyl-CoA C-acyltransferase(decarboxylating, oxoacyl- and enoyl-reducing), EC 1.3.1.9
   H+ + NADH + (2E)-Decenoyl-[acp] → NAD + Decanoyl-ACP  (cytosol)
   Genes: OCPOBL_12825 or OCPOBL_15085 or OCPOBL_27065

12. Decanoyl-[acyl-carrier protein]:malonyl-[acyl-carrier-protein] C-acyltransferase (decarboxylating), EC 2.3.1.179, 2.3.1.41
   H+ + Decanoyl-ACP + Malonyl-acyl-carrierprotein- → CO2 + 3-oxododecanoyl-acp + ACP  (cytosol)
   Genes: OCPOBL_03330 or OCPOBL_12785 or OCPOBL_15085 or OCPOBL_27065

13. (3R)-3-Hydroxydodecanoyl-[acyl-carrier-protein]:NADP+ oxidoreductase, EC 2.3.1.86
   NADP + D-3-Hydroxydodecanoyl-[acp] ⇌ H+ + NADPH + 3-oxododecanoyl-acp  (cytosol)
   Genes: OCPOBL_15085 or OCPOBL_15240 or OCPOBL_21570 or OCPOBL_27065

14. fatty-acyl-ACP hydrolase, EC 3.1.2.14
   H2O + Decanoyl-ACP → H+ + ACP + Decanoate  (cytosol)

15. Decanoyl-[acyl-carrier protein]:malonyl-CoA C-acyltransferase(decarboxylating, oxoacyl- and enoyl-reducing and thioester-hydrolysing), EC 2.3.1.86, 2.3.1.85
   H+ + NADPH + (2E)-Decenoyl-[acp] → NADP + Decanoyl-ACP  (cytosol)
   Genes: OCPOBL_15085 or OCPOBL_27065

16. Tetradecanoyl-[acyl-carrier protein]:malonyl-[acyl-carrier-protein] C-acyltransferase (decarboxylating), EC 2.3.1.179, 2.3.1.41
   H+ + Myristoyl-ACP + Malonyl-acyl-carrierprotein- → CO2 + 3-oxohexadecanoyl-acp + ACP  (cytosol)
   Genes: OCPOBL_03330 or OCPOBL_12785 or OCPOBL_15085 or OCPOBL_27065

17. (3R)-3-Hydroxypalmitoyl-[acyl-carrier-protein]:NADP+ oxidoreductase, EC 2.3.1.86
   NADP + R-3-hydroxypalmitoyl-acyl-carrierprotein- ⇌ H+ + NADPH + 3-oxohexadecanoyl-acp  (cytosol)
   Genes: OCPOBL_15085 or OCPOBL_15240 or OCPOBL_21570 or OCPOBL_27065

18. dodecanoyl-[acyl-carrier-protein]:malonyl-[acyl-carrier-protein] C-acyltransferase (decarboxylating), EC 2.3.1.179, 2.3.1.41
   H+ + Dodecanoyl-ACP + Malonyl-acyl-carrierprotein- → CO2 + 3-oxotetradecanoyl-acp + ACP  (cytosol)
   Genes: OCPOBL_03330 or OCPOBL_12785 or OCPOBL_15085 or OCPOBL_27065

19. (3R)-3-Hydroxytetradecanoyl-[acyl-carrier-protein]:NADP+ oxidoreductase, EC 2.3.1.86
   NADP + HMA ⇌ H+ + NADPH + 3-oxotetradecanoyl-acp  (cytosol)
   Genes: OCPOBL_15085 or OCPOBL_15240 or OCPOBL_21570 or OCPOBL_27065

20. hexanoyl-[acyl-carrier protein]:malonyl-[acyl-carrier-protein] C-acyltransferase (decarboxylating), EC 2.3.1.179, 2.3.1.41
   H+ + Hexanoyl-ACP + Malonyl-acyl-carrierprotein- → CO2 + 3-oxooctanoyl-acp + ACP  (cytosol)
   Genes: OCPOBL_03330 or OCPOBL_12785 or OCPOBL_15085 or OCPOBL_27065

21. (3R)-3-Hydroxyoctanoyl-[acyl-carrier-protein]:NADP+ oxidoreductase, EC 2.3.1.86
   NADP + (R)-3-Hydroxyoctanoyl-[acyl-carrier protein] ⇌ H+ + NADPH + 3-oxooctanoyl-acp  (cytosol)
   Genes: OCPOBL_15085 or OCPOBL_15240 or OCPOBL_21570 or OCPOBL_27065

22. Dodecanoyl-[acyl-carrier protein]:malonyl-CoA C-acyltransferase(decarboxylating, oxoacyl- and enoyl-reducing), EC 1.3.1.9
   H+ + NADH + (2E)-Dodecenoyl-[acp] → NAD + Dodecanoyl-ACP  (cytosol)
   Genes: OCPOBL_12825 or OCPOBL_15085 or OCPOBL_27065

23. Dodecanoyl-[acyl-carrier-protein] hydrolase, EC 3.1.2.21
   H2O + Dodecanoyl-ACP → H+ + ACP + ddca  (cytosol)
   Genes: OCPOBL_13920 or OCPOBL_17075 or OCPOBL_28505

24. (3R)-3-Hydroxybutanoyl-[acyl-carrier-protein] hydro-lyase, EC 2.3.1.86
   D-3-Hydroxyhexanoyl-[acp] ⇌ H2O + (2E)-Hexenoyl-[acp]  (cytosol)
   Genes: OCPOBL_03340 or OCPOBL_15085 or OCPOBL_27065

25. Hexanoyl-[acyl-carrier protein]:malonyl-CoA C-acyltransferase(decarboxylating, oxoacyl- and enoyl-reducing), EC 1.3.1.9
   H+ + NADH + (2E)-Hexenoyl-[acp] → NAD + Hexanoyl-ACP  (cytosol)
   Genes: OCPOBL_12825 or OCPOBL_15085 or OCPOBL_27065

26. Hexanoyl-[acyl-carrier protein]:oxoacyl- and enoyl-reducing and thioester-hydrolysing), EC 2.3.1.86, 2.3.1.85
   H+ + NADPH + (2E)-Hexenoyl-[acp] → NADP + Hexanoyl-ACP  (cytosol)
   Genes: OCPOBL_15085 or OCPOBL_27065

27. (3R)-3-Hydroxypalmitoyl-[acyl-carrier-protein] hydro-lyase, EC 2.3.1.86
   R-3-hydroxypalmitoyl-acyl-carrierprotein- ⇌ H2O + (2E)-Hexadecenoyl-[acp]  (cytosol)
   Genes: OCPOBL_03340 or OCPOBL_15085 or OCPOBL_27065

28. Hexadecanoyl-[acyl-carrier protein]:malonyl-CoA C-acyltransferase(decarboxylating, oxoacyl- and enoyl-reducing), EC 1.3.1.9
   H+ + NADH + (2E)-Hexadecenoyl-[acp] → NAD + hexadecanoyl-acp  (cytosol)
   Genes: OCPOBL_12825 or OCPOBL_15085 or OCPOBL_27065

29. Hexadecanoyl-[acyl-carrier protein:malonyl-CoA C-acyltransferase(decarboxylating, oxoacyl- and enoyl-reducing and thioester-hydrolysing), EC 2.3.1.86, 2.3.1.85
   H+ + NADPH + (2E)-Hexadecenoyl-[acp] → NADP + hexadecanoyl-acp  (cytosol)
   Genes: OCPOBL_15085 or OCPOBL_27065

30. (3R)-3-Hydroxybutanoyl-[acyl-carrier-protein] hydro-lyase, EC 2.3.1.86
   (R)-3-Hydroxyoctanoyl-[acyl-carrier protein] → H2O + (2E)-Octenoyl-[acp]  (cytosol)
   Genes: OCPOBL_03340 or OCPOBL_15085 or OCPOBL_27065

31. Octanoyl-[acyl-carrier protein]:malonyl-CoA C-acyltransferase(decarboxylating, oxoacyl- and enoyl-reducing), EC 1.3.1.9
   H+ + NADH + (2E)-Octenoyl-[acp] → NAD + Octanoyl-ACP  (cytosol)
   Genes: OCPOBL_12825 or OCPOBL_15085 or OCPOBL_27065

32. fatty-acyl-ACP hydrolase, EC 3.1.2.14
   H2O + Octanoyl-ACP → H+ + ACP + octanoate  (cytosol)

33. Octanoyl-[acyl-carrier protein]:malonyl-CoA C-acyltransferase(decarboxylating, oxoacyl- and enoyl-reducing and thioester-hydrolysing), EC 2.3.1.86, 2.3.1.85
   H+ + NADPH + (2E)-Octenoyl-[acp] → NADP + Octanoyl-ACP  (cytosol)
   Genes: OCPOBL_15085 or OCPOBL_27065

34. (3R)-3-Hydroxypalmitoyl-[acyl-carrier-protein] hydro-lyase, EC 2.3.1.86
   HMA ⇌ H2O + (2E)-Tetradecenoyl-[acp]  (cytosol)
   Genes: OCPOBL_03340 or OCPOBL_15085 or OCPOBL_27065

35. Tetradecanoyl-[acyl-carrier protein]:malonyl-CoA C-acyltransferase(decarboxylating, oxoacyl- and enoyl-reducing), EC 1.3.1.9
   H+ + NADH + (2E)-Tetradecenoyl-[acp] → NAD + Myristoyl-ACP  (cytosol)
   Genes: OCPOBL_12825 or OCPOBL_15085 or OCPOBL_27065

36. fatty-acyl-ACP hydrolase, EC 3.1.2.14
   H2O + Myristoyl-ACP → H+ + ACP + Myristic acid  (cytosol)

37. Tetradecanoyl-[acyl-carrier protein]:malonyl-CoA C-acyltransferase(decarboxylating, oxoacyl- and enoyl-reducing and thioester-hydrolysing), EC 2.3.1.86, 2.3.1.85
   H+ + NADPH + (2E)-Tetradecenoyl-[acp] → NADP + Myristoyl-ACP  (cytosol)
   Genes: OCPOBL_15085 or OCPOBL_27065

38. Dodecanoyl-[acyl-carrier protein]: malonyl-CoA C-acyltransferase(decarboxylating, oxoacyl- and enoyl-reducing and thioester-hydrolysing), EC 2.3.1.86, 2.3.1.85
   H+ + NADPH + (2E)-Dodecenoyl-[acp] → NADP + Dodecanoyl-ACP  (cytosol)
   Genes: OCPOBL_15085 or OCPOBL_27065

39. fatty-acyl-ACP hydrolase, EC 3.1.2.14
   H2O + Octadecanoyl-ACP → H+ + ACP + ocdca  (cytosol)

40. RXN-9548, EC 3.1.2.14
   H2O + Stearoyl-[acyl-carrier protein] → H+ + ACP + ocdca  (cytosol)